AGORA2 Salmonella enterica subsp enterica serovar Enteritidis str CVM 56 3991: Purine catabolism
Organism: Salmonella enterica subsp enterica serovar Enteritidis str CVM 56 3991
13 reactions and 13 genes.

- 5-amino-1-(5-phospho-D-ribosyl)imidazole-4-carboxylate + H+ -> 5-amino-1-(5-phospho-D-ribosyl)imidazole + CO2 in the cytosol. 5aizc decarboxylase (EC 4.1.1.21), encoded by (SEEE3991_RS30040 and SEEE3991_RS30035) or SEEE3991_RS30040 or SEEE3991_RS30035. MetaNetX MNXR81638.
- Adenosine + H2O + H+ -> Inosine + Ammonium in the cytosol. Adenosine Deaminase (EC 3.5.4.4), encoded by SEEE3991_RS45340. Rhea 24411; KEGG R01560; MetaNetX MNXR95432.
- Inosine + phosphate <-> Hypoxanthine + alpha-D-Ribose 1-phosphate in the cytosol. Purine-Nucleoside Phosphorylase (Inosine) (EC 2.4.2.1, 2.4.2.15), encoded by SEEE3991_RS37340 or SEEE3991_RS25105. Rhea 27649; KEGG R01863; MetaNetX MNXR103347.
- Deoxyinosine + phosphate <-> 2-Deoxy-D-ribose 1-phosphate + Hypoxanthine in the cytosol. Purine-Nucleoside Phosphorylase (Deoxyinosine) (EC 2.4.2.1, 2.4.2.4), encoded by SEEE3991_RS37340 or SEEE3991_RS25105. Rhea 27753; KEGG R02748; MetaNetX MNXR103348.
- 2-deoxyadenosine + phosphate <-> 2-Deoxy-D-ribose 1-phosphate + Adenine in the cytosol. Purine-Nucleoside Phosphorylase (Deoxyadenosine) (EC 2.4.2.1), encoded by SEEE3991_RS37340 or SEEE3991_RS25105. Rhea 27745; KEGG R02557; MetaNetX MNXR103344.
- Deoxyguanosine + phosphate <-> 2-Deoxy-D-ribose 1-phosphate + Guanine in the cytosol. Purine-Nucleoside Phosphorylase (Deoxyguanosine) (EC 2.4.2.1, 2.4.2.4), encoded by SEEE3991_RS37340 or SEEE3991_RS25105. Rhea 27741; KEGG R01969; MetaNetX MNXR103346.
- Guanosine + phosphate <-> Guanine + alpha-D-Ribose 1-phosphate in the cytosol. Purine-Nucleoside Phosphorylase (Guanosine) (EC 2.4.2.1, 2.4.2.15), encoded by SEEE3991_RS37340 or SEEE3991_RS25105. Rhea 13236; KEGG R02147; MetaNetX MNXR103345.
- Adenosine + H2O -> Adenine + D-ribose in the cytosol. adenosine hydrolase (EC 3.2.2.8), encoded by SEEE3991_RS36955. MetaNetX MNXR68287.
- Allantoin + H2O -> allantoate + H+ in the cytosol. allantoinase (EC 3.5.2.5), encoded by SEEE3991_RS30090. MetaNetX MNXR81659.
- H2O + IMP -> Inosine + phosphate in the cytosol. 5-Nucleotidase (IMP) (EC 3.1.3.5, 3.1.3.99), encoded by SEEE3991_RS37050 or SEEE3991_RS32195 or SEEE3991_RS30230. Rhea 27721; KEGG R01126; MetaNetX MNXR102030.
- NAD+ + (-)-Ureidoglycolate -> H+ + NADH + Oxalureate in the cytosol. ureidoglycolate dehydrogenase (EC 1.1.1.154), encoded by SEEE3991_RS30065. MetaNetX MNXR5296.
- NADP+ + (-)-Ureidoglycolate <-> H+ + NADPH + Oxalureate in the cytosol. (S)-urdglyc[c]:nad[c]P+ oxidoreductase (EC 1.1.1.154), encoded by SEEE3991_RS30065. MetaNetX MNXR6856.
- 5-Phospho-alpha-D-ribose 1-diphosphate + Xanthine -> Diphosphate + Xanthosine 5-phosphate in the cytosol. xanthine phosphoribosyltransferase (EC 2.4.2.22, 2.4.2.8), encoded by SEEE3991_RS28645 or SEEE3991_RS33410. KEGG R02142; MetaNetX MNXR105243.

Genes: SEEE3991_RS30040, SEEE3991_RS30035, SEEE3991_RS45340, SEEE3991_RS36955, SEEE3991_RS30090, SEEE3991_RS37050, SEEE3991_RS32195, SEEE3991_RS30230, SEEE3991_RS37340, SEEE3991_RS25105, SEEE3991_RS30065, SEEE3991_RS28645, SEEE3991_RS33410